unknown_taxon_SEED_model (freiburgermsu/CommScores): Fatty acid elongation
Organism: an organism or community that the file does not name
19 reactions and 11 genes.
The model file names no subsystems; reactions are grouped by the subsystem or pathway that their identifiers have in BiGG, VMH, KEGG or MetaCyc, so a group may be only a fragment of its pathway.

- NAD + (S)-3-Hydroxyhexadecanoyl-CoA ⇌ NADH + H+ + 3-Oxopalmitoyl-CoA in the cytosol. (S)-3-Hydroxyhexadecanoyl-CoA:NAD+ oxidoreductase (EC 1.1.1.211, 1.1.1.35), encoded by KA_S6_assembly.RAST.CDS.4075 or KA_S6_assembly.RAST.CDS.4143.
- CoA + 3-Oxopalmitoyl-CoA → Acetyl-CoA + Myristoyl-CoA in the cytosol. myristoyl-CoA:acetylCoA C-myristoyltransferase (EC 2.3.1.155, 2.3.1.16), encoded by KA_S6_assembly.RAST.CDS.4076 or KA_S6_assembly.RAST.CDS.4076_mRNA or KA_S6_assembly.RAST.CDS.4142 or KA_S6_assembly.RAST.CDS.4142_mRNA.
- Acetyl-CoA + Butyryl-CoA ⇌ CoA + 3-Oxohexanoyl-CoA in the cytosol. butanoyl CoA acetyl CoA C butanoyltransferase (EC 2.3.1.16, 2.3.1.9), encoded by (KA_S6_assembly.RAST.CDS.4076 or KA_S6_assembly.RAST.CDS.4076_mRNA or KA_S6_assembly.RAST.CDS.4142 or KA_S6_assembly.RAST.CDS.4142_mRNA) or (KA_S6_assembly.RAST.CDS.1374 or KA_S6_assembly.RAST.CDS.2024 or KA_S6_assembly.RAST.CDS.2024_mRNA).
- NAD + (S)-Hydroxyhexanoyl-CoA ⇌ NADH + H+ + 3-Oxohexanoyl-CoA in the cytosol. (S)-Hydroxyhexanoyl-CoA:NAD+ oxidoreductase (EC 1.1.1.211, 1.1.1.35), encoded by KA_S6_assembly.RAST.CDS.4075 or KA_S6_assembly.RAST.CDS.4143.
- (S)-Hydroxydecanoyl-CoA ⇌ H2O + (2E)-Decenoyl-CoA in the cytosol. (S)-Hydroxydecanoyl-CoA hydro-lyase (EC 4.2.1.17, 4.2.1.74), encoded by KA_S6_assembly.RAST.CDS.4075 or KA_S6_assembly.RAST.CDS.4143.
- (S)-3-Hydroxydodecanoyl-CoA ⇌ H2O + (2E)-Dodecenoyl-CoA in the cytosol. (S)-3-Hydroxydodecanoyl-CoA hydro-lyase (EC 4.2.1.17, 4.2.1.74), encoded by KA_S6_assembly.RAST.CDS.4075 or KA_S6_assembly.RAST.CDS.4143.
- NAD + (S)-3-Hydroxytetradecanoyl-CoA ⇌ NADH + H+ + 3-Oxotetradecanoyl-CoA in the cytosol. (S)-3-Hydroxytetradecanoyl-CoA:NAD+ oxidoreductase (EC 1.1.1.211, 1.1.1.35), encoded by KA_S6_assembly.RAST.CDS.4075 or KA_S6_assembly.RAST.CDS.4143.
- CoA + 3-Oxotetradecanoyl-CoA → Acetyl-CoA + Lauroyl-CoA in the cytosol. Lauroyl-CoA:acetyl-CoA C-acyltransferase (EC 2.3.1.16), encoded by KA_S6_assembly.RAST.CDS.4076 or KA_S6_assembly.RAST.CDS.4076_mRNA or KA_S6_assembly.RAST.CDS.4142 or KA_S6_assembly.RAST.CDS.4142_mRNA.
- (S)-3-Hydroxyhexadecanoyl-CoA ⇌ H2O + (2E)-Hexadecenoyl-CoA in the cytosol. (S)-3-Hydroxyhexadecanoyl-CoA hydro-lyase (EC 4.2.1.17, 4.2.1.74), encoded by KA_S6_assembly.RAST.CDS.4075 or KA_S6_assembly.RAST.CDS.4143.
- NAD + (S)-Hydroxydecanoyl-CoA ⇌ NADH + H+ + 3-Oxodecanoyl-CoA in the cytosol. (S)-Hydroxydecanoyl-CoA:NAD+ oxidoreductase (EC 1.1.1.211, 1.1.1.35), encoded by KA_S6_assembly.RAST.CDS.4075 or KA_S6_assembly.RAST.CDS.4143.
- CoA + 3-Oxodecanoyl-CoA → Acetyl-CoA + Octanoyl-CoA in the cytosol. Octanoyl-CoA:acetyl-CoA C-acyltransferase (EC 2.3.1.16), encoded by KA_S6_assembly.RAST.CDS.4076 or KA_S6_assembly.RAST.CDS.4076_mRNA or KA_S6_assembly.RAST.CDS.4142 or KA_S6_assembly.RAST.CDS.4142_mRNA.
- (S)-Hydroxyoctanoyl-CoA ⇌ H2O + (2E)-Octenoyl-CoA in the cytosol. (S)-Hydroxyoctanoyl-CoA hydro-lyase (EC 4.2.1.17, 4.2.1.74), encoded by KA_S6_assembly.RAST.CDS.4075 or KA_S6_assembly.RAST.CDS.4143.
- H2O + Palmitoyl-CoA → CoA + H+ + Palmitate in the cytosol. Palmitoyl-CoA hydrolase (EC 3.1.2.2, 3.1.2.22), encoded by KA_S6_assembly.RAST.CDS.471 or KA_S6_assembly.RAST.CDS.471_mRNA.
- NAD + (S)-3-Hydroxydodecanoyl-CoA ⇌ NADH + H+ + 3-Oxododecanoyl-CoA in the cytosol. (S)-3-Hydroxydodecanoyl-CoA:NAD+ oxidoreductase (EC 1.1.1.211, 1.1.1.35), encoded by KA_S6_assembly.RAST.CDS.4075 or KA_S6_assembly.RAST.CDS.4143.
- CoA + 3-Oxododecanoyl-CoA → Acetyl-CoA + Decanoyl-CoA in the cytosol. Decanoyl-CoA:acetyl-CoA C-acyltransferase (EC 2.3.1.16), encoded by KA_S6_assembly.RAST.CDS.4076 or KA_S6_assembly.RAST.CDS.4076_mRNA or KA_S6_assembly.RAST.CDS.4142 or KA_S6_assembly.RAST.CDS.4142_mRNA.
- (S)-3-Hydroxytetradecanoyl-CoA ⇌ H2O + (2E)-Tetradecenoyl-CoA in the cytosol. (S)-3-Hydroxytetradecanoyl-CoA hydro-lyase (EC 4.2.1.17, 4.2.1.74), encoded by KA_S6_assembly.RAST.CDS.4075 or KA_S6_assembly.RAST.CDS.4143.
- (S)-Hydroxyhexanoyl-CoA ⇌ H2O + (2E)-Hexenoyl-CoA in the cytosol. (S)-Hydroxyhexanoyl-CoA hydro-lyase (EC 4.2.1.-, 4.2.1.17, 4.2.1.74), encoded by KA_S6_assembly.RAST.CDS.4075 or KA_S6_assembly.RAST.CDS.4143.
- NAD + (S)-Hydroxyoctanoyl-CoA ⇌ NADH + H+ + 3-Oxooctanoyl-CoA in the cytosol. (S)-Hydroxyoctanoyl-CoA:NAD+ oxidoreductase (EC 1.1.1.211, 1.1.1.35), encoded by KA_S6_assembly.RAST.CDS.4075 or KA_S6_assembly.RAST.CDS.4143.
- CoA + 3-Oxooctanoyl-CoA → Acetyl-CoA + Hexanoyl-CoA in the cytosol. Hexanoyl-CoA:acetyl-CoA C-acyltransferase (EC 2.3.1.16), encoded by KA_S6_assembly.RAST.CDS.4076 or KA_S6_assembly.RAST.CDS.4076_mRNA or KA_S6_assembly.RAST.CDS.4142 or KA_S6_assembly.RAST.CDS.4142_mRNA.